One subsystem of SRR9220687.asm1 (Gibbons-Lab/2021_microbiome_course_data), a genome-scale metabolic model of an organism or community that the file does not name: 3 reactions and 3 genes.
The model file names no subsystems; reactions are grouped by the subsystem or pathway that their identifiers have in BiGG, VMH, KEGG or MetaCyc, so a group may be only a fragment of its pathway.

1. E N-acetyl-L,L-diaminopimelate aminotransferase, EC 2.6.1.-
   L-Glutamate + N-Acetyl-L-2-amino-6-oxopimelate <-> 2-Oxoglutarate + N6-Acetyl-LL-2,6-diaminoheptanedioate  (cytosol)
   Genes: k141_12_514
   Rhea 25315, 25316; KEGG R04467; MetaNetX MNXR95434

2. N-acetyl-L,L-diaminopimelate deacetylase, EC 3.5.1.47
   H2O + N6-Acetyl-LL-2,6-diaminoheptanedioate <-> LL-2,6-Diaminoheptanedioate + Acetate  (cytosol)
   Genes: k141_14_20
   Rhea 20405, 20406; KEGG R02733; MetaNetX MNXR97140

3. Dihydrodipicolinate reductase (NADH) reversible, EC 1.3.1.26
   2,3-Dihydrodipicolinate + H+ + Nicotinamide adenine dinucleotide - reduced -> Nicotinamide adenine dinucleotide + 2,3,4,5-Tetrahydrodipicolinate  (cytosol)
   Genes: k141_10_24
   MetaNetX MNXR134417

Genes: k141_12_514, k141_14_20, k141_10_24

Subsystem: Lysine biosynthesis